Organism: Homo sapiens
Category: Metabolic

## Description
A triglyceride (TG, triacylglycerol, TAG, or triacylglyceride) is an ester derived from glycerol and three fatty acids. Triglycerides are the main constituents of body fat in humans and other animals, as well as vegetable fat. They are also present in the blood to enable the bidirectional transference of adipose fat and blood glucose from the liver, and are a major component of human skin oils. (Wikipedia) De novo biosynthesis of triglycerides is also known as the phosphatidic acid pathway, and it is mainly associated with the liver and adipose tissue. All membrane-localized enzymes are coloured dark green in the image. First, dihydroxyacetone phosphate (or glycerone phosphate) from glycolysis is used by the cytosolic enzyme glycerol-3-phosphate dehydrogenase [NAD(+)] to synthesize sn-glycerol 3-phosphate. Second, the mitochondrial outer membrane enzyme glycerol-3-phosphate acyltransferase esterifies an acyl-group to the sn-1 position of sn-glycerol 3-phosphate to form 1-acyl-sn-glycerol 3-phosphate (lysophosphatidic acid or LPA). The next three steps are localized to the endoplasmic reticulum membrane. The enzyme 1-acyl-sn-glycerol-3-phosphate acyltransferase converts LPA into phosphatidic acid (1,2-diacyl-sn-glycerol 3-phosphate) by esterifying an acyl-group to the sn-2 position of the glycerol backbone. Next, magnesium-dependent phosphatidate phosphatase catalyzes the conversion of phosphatidic acid into diacylglycerol. Last, the enzyme diacylglycerol O-acyltransferase synthesizes triacylglycerol from diacylglycerol and a fatty acyl-CoA.

## Steps
1. NADH + Dihydroxyacetone phosphate + Hydrogen Ion => NAD + Glycerol 3-phosphate; catalyst: Glycerol-3-phosphate dehydrogenase [NAD(+)], cytoplasmic (GPD1)
2. Glycerol 3-phosphate + Stearidonoyl-CoA => Coenzyme A + LPA(18:4(6Z,9Z,12Z,15Z)/0:0); catalyst: Glycerol-3-phosphate acyltransferase 1, mitochondrial (GPAM)
3. Dihomo-gamma-Linolenoyl-CoA + LPA(18:4(6Z,9Z,12Z,15Z)/0:0) => Coenzyme A + PA(18:4(6Z,9Z,12Z,15Z)/20:3(8Z,11Z,14Z)); catalyst: 1-acyl-sn-glycerol-3-phosphate acyltransferase alpha (AGPAT1)
4. Water + PA(18:4(6Z,9Z,12Z,15Z)/20:3(8Z,11Z,14Z)) => DG(18:4(6Z,9Z,12Z,15Z)/20:3(8Z,11Z,14Z)/0:0) + Phosphate; catalyst: Phosphatidate phosphatase LPIN1 (LPIN1)
5. DG(18:4(6Z,9Z,12Z,15Z)/20:3(8Z,11Z,14Z)/0:0) + Eicosatetraenoyl-CoA => TG(18:4(6Z,9Z,12Z,15Z)/20:3(8Z,11Z,14Z)/20:4(8Z,11Z,14Z,17Z)) + Coenzyme A; catalyst: Diacylglycerol O-acyltransferase 1 (DGAT1)

## Linked pathways
Glycolysis via Dihydroxyacetone phosphate

## Proteins
Glycerol-3-phosphate acyltransferase 1, mitochondrial (GPAM, Q9HCL2); Glycerol-3-phosphate dehydrogenase [NAD(+)], cytoplasmic (GPD1, P21695); 1-acyl-sn-glycerol-3-phosphate acyltransferase alpha (AGPAT1, Q99943); Diacylglycerol O-acyltransferase 1 (DGAT1, O75907); Phosphatidate phosphatase LPIN1 (LPIN1, Q14693)

## Metabolites
Coenzyme A; DG(18:4(6Z,9Z,12Z,15Z)/20:3(8Z,11Z,14Z)/0:0); Dihomo-gamma-Linolenoyl-CoA; Dihydroxyacetone phosphate; Eicosatetraenoyl-CoA; Glycerol 3-phosphate; Hydrogen Ion; LPA(18:4(6Z,9Z,12Z,15Z)/0:0); NAD; NADH; PA(18:4(6Z,9Z,12Z,15Z)/20:3(8Z,11Z,14Z)); Phosphate; Stearidonoyl-CoA; TG(18:4(6Z,9Z,12Z,15Z)/20:3(8Z,11Z,14Z)/20:4(8Z,11Z,14Z,17Z)); Water

## References
PMID 18238778, PMID 21873652, PMID 16214399, PMID 8944226, PMID 24549054, PMID 7772607, PMID 14702039, PMID 17974005

Pathway: De Novo Triacylglycerol Biosynthesis TG(18:4(6Z,9Z,12Z,15Z)/20:3(8Z,11Z,14Z)/20:4(8Z,11Z,14Z,17Z)) (SMP0033397, PW034299)